One subsystem of Path2Models BMID000000141210, a genome-scale metabolic model of Fibrobacter succinogenes (strain ATCC 19169 / S85): 3 reactions and 1 gene.
The model assigns no subsystems; reactions are grouped by the KEGG pathway of their KEGG reaction, so a group may be only a fragment of its pathway. Arrows are two-way because the pipeline did not curate directions.

1. L-Valine:2-oxoglutarate aminotransferase, EC 2.6.1.42, 2.6.1.6
   3-methyl-2-oxobutanoate + L-glutamate <=> L-valine zwitterion + 2-oxoglutarate  (intracellular)
   Genes: Fisuc_0649

2. L-Isoleucine:2-oxoglutarate aminotransferase, EC 2.6.1.42, 2.6.1.67
   2-oxoglutarate + L-isoleucine zwitterion <=> (S)-3-methyl-2-oxovalerate + L-glutamate  (intracellular)
   Genes: Fisuc_0649

3. L-Leucine:2-oxoglutarate aminotransferase, EC 2.6.1.42, 2.6.1.6, 2.6.1.67
   4-methyl-2-oxopentanoate + L-glutamate <=> L-leucine zwitterion + 2-oxoglutarate  (intracellular)
   Genes: Fisuc_0649

Subsystem: Glucosinolate biosynthesis